SRR9222053.asm1 (Gibbons-Lab/2021_microbiome_course_data): Starch and sucrose metabolism
Organism: an organism or community that the file does not name
10 reactions and 10 genes.
The model file names no subsystems; reactions are grouped by the subsystem or pathway that their identifiers have in BiGG, VMH, KEGG or MetaCyc, so a group may be only a fragment of its pathway.

reaction | equation | compartment | EC | gene rule | PMID
6PHBG_2 | Cellobiose 6 phosphate C12H21O14P + H2O -> D-Glucose 6-phosphate + D-Glucose + 2 H+ | cytosol | - | k141_177_65 | -
Maltose 6  phosphate glucosidase | H2O + Maltose 6'-phosphate <-> D-Glucose 6-phosphate + D-Glucose | cytosol | 3.2.1.122 | k141_177_65 | -
Beta-glucosidase | Cellobiose + H2O <-> 2 D-Glucose | cytosol | 3.2.1.21, 3.2.1.74 | k141_177_65 or k141_672_79 | -
FFSD_2 | H2O + Sucrose 6-phosphate -> Beta-D-fructose + D-Glucose 6-phosphate | cytosol | - | k141_177_3 | -
Glycogen synthase  ADPGlc   4 units | 4 ADPglucose -> 4 ADP + Glycogen 4 units linear glucan + 4 H+ | cytosol | - | k141_693_91 | -
1 4 alpha glucan branching enzyme  glyg4n   bglyg4n | Glycogen 4 units linear glucan -> Branching glycogen 4 units | cytosol | - | k141_693_88 | -
Glycogen debranching enzyme  bglyg4n   glyg4n | Branching glycogen 4 units -> Glycogen 4 units linear glucan | cytosol | - | k141_362_8 | -
Isoamylase | Branching glycogen 4 units + H2O -> Maltotetraose | cytosol | - | k141_362_8 | -
Alpha glucosidase | H2O + Maltose -> 2 D-Glucose | cytosol | 3.2.1.20 | k141_177_35 or k141_177_36 or k141_295_71 | -
MNXR86162 | Maltose + Phosphate -> H2O + Maltose 6'-phosphate | cytosol | - | k141_295_16 | -